panAcinetobacter (opencobra/cobratoolbox): ROS detoxification
Organism: an organism or community that the file does not name
3 reactions and 8 genes.

1. Superoxide Dismutase (SPODM), EC 1.15.1.1
   2 H+ + 2 superoxide → Hydrogen peroxide + O2  (cytosol)
   Genes: g.1744.peg.1199 or g.1744.peg.2073

2. hydrogen peroxide reductase (thioredoxin) (THIORDXi), EC 1.11.1.15, 1.11.1.16
   Hydrogen peroxide + Reduced thioredoxin → 2 H2O + Oxidized thioredoxin  (cytosol)
   Genes: g.1744.peg.3454 or g.1744.peg.2856

3. Hydrogen-Peroxide:Hydrogen-Peroxide Oxidoreductase Ec:1.11.1.6 (r0010)
   2 Hydrogen peroxide → 2 H2O + O2  (cytosol)
   Genes: (g.1744.peg.1824 or g.1744.peg.275 or g.1744.peg.709 or g.1744.peg.3177) or (g.1744.peg.275 or g.1744.peg.709 or g.1744.peg.3177 or g.1744.peg.1824)

Genes: g.1744.peg.1199, g.1744.peg.2073, g.1744.peg.3454, g.1744.peg.2856, g.1744.peg.1824, g.1744.peg.275, g.1744.peg.709, g.1744.peg.3177